One subsystem of iGD1575 (diCenzo-GC/Tn-Core), a genome-scale metabolic model of an organism or community that the file does not name: 38 reactions and 37 genes.
The model file names no subsystems; reactions are grouped by the subsystem or pathway that their identifiers have in BiGG, VMH, KEGG or MetaCyc, so a group may be only a fragment of its pathway.

1. (3R)-3-Hydroxybutanoyl-[acyl-carrier-protein] hydro-lyase, EC 2.3.1.85, 2.3.1.86, 4.2.1.58
   D-3-Hydroxyhexanoyl-[acp] ⇌ H2O + (2E)-Hexenoyl-[acp]  (cytosol)
   Genes: smc02092 or smc00328

2. Hexanoyl-[acyl-carrier protein]:oxoacyl- and enoyl-reducing and, EC 1.3.1.10, 1.3.1.39, 2.3.1.85
   H+ + NADPH + (2E)-Hexenoyl-[acp] → NADP + Hexanoyl-ACP  (cytosol)
   Genes: smb20493

3. hexanoyl-[acyl-carrier protein]:malonyl-[acyl-carrier-protein], EC 2.3.1.179, 2.3.1.180, 2.3.1.41
   H+ + Malonyl-acyl-carrierprotein- + Hexanoyl-ACP → CO2 + ACP + 3-oxooctanoyl-acp  (cytosol)
   Genes: (smc01785 and (smc00574 or smc04273 or smc04275)) or smc00327

4. (3R)-3-Hydroxyoctanoyl-[acyl-carrier-protein]:NADP+ oxidoreductase, EC 1.1.1.100, 2.3.1.85, 2.3.1.86
   NADP + (R)-3-Hydroxyoctanoyl-[acyl-carrier protein] ⇌ H+ + NADPH + 3-oxooctanoyl-acp  (cytosol)
   Genes: smc02522 or smc00778 or smc00264 or smb20871 or sma1629 or sma1398 or smc02037 or smc00372 or smc01157 or smc00136 or smc01571 or sma2019 or smc00572 or smc04391 or smc02041 or smb21474 or sma2165 or sma1367 or smb20210 or smc01991 or sma1629 or smc00268 or smc00880

5. dodecanoyl-[acyl-carrier-protein]:malonyl-[acyl-carrier-protein], EC 2.3.1.179, 2.3.1.180, 2.3.1.41
   H+ + Malonyl-acyl-carrierprotein- + Dodecanoyl-ACP ⇌ CO2 + ACP + 3-oxotetradecanoyl-acp  (cytosol)
   Genes: (smc01785 and (smc00574 or smc04273 or smc04275)) or smc00327

6. (3R)-3-Hydroxytetradecanoyl-[acyl-carrier-protein]:NADP+, EC 1.1.1.100, 2.3.1.85, 2.3.1.86
   NADP + HMA ⇌ H+ + NADPH + 3-oxotetradecanoyl-acp  (cytosol)
   Genes: smc02522 or smc00778 or smc00264 or smb20871 or sma1629 or sma1398 or smc02037 or smc00372 or smc01157 or smc00136 or smc01571 or sma2019 or smc00572 or smc04391 or smc02041 or smb21474 or sma2165 or sma1367 or smb20210 or smc01991 or sma1629 or smc00268 or smc00880

7. acetyl-CoA:[acyl-carrier-protein] S-acetyltransferase, EC 2.3.1.179, 2.3.1.180, 2.3.1.38
   Acetyl-CoA + ACP ⇌ CoA + Acetyl-ACP  (cytosol)
   Genes: (smc01785 and (smc00574 or smc04273 or smc04275)) or smc00327

8. Acyl-[acyl-carrier-protein]:malonyl-[acyl-carrier-protein], EC 2.3.1.179, 2.3.1.180, 2.3.1.41
   H+ + Malonyl-acyl-carrierprotein- + Acetyl-ACP ⇌ CO2 + ACP + Acetoacetyl-ACP  (cytosol)
   Genes: (smc01785 and (smc00574 or smc04273 or smc04275)) or smc00327

9. (3R)-3-Hydroxybutanoyl-[acyl-carrier protein]:NADP+ oxidoreductase, EC 1.1.1.100, 2.3.1.85, 2.3.1.86
   NADP + (R)-3-Hydroxybutanoyl-[acyl-carrier protein] ⇌ H+ + NADPH + Acetoacetyl-ACP  (cytosol)
   Genes: smc02522 or smc00778 or smc00264 or smb20871 or sma1629 or sma1398 or smc02037 or smc00372 or smc01157 or smc00136 or smc01571 or sma2019 or smc00572 or smc04391 or smc02041 or smb21474 or sma2165 or sma1367 or smb20210 or smc01991 or sma1629 or smc00268 or smc00880

10. malonyl-ACP:[acyl-carrier-protein] transferase, EC 2.3.1.39, 2.3.1.85, 2.3.1.86
   ACP + Malonyl-CoA ⇌ CoA + Malonyl-acyl-carrierprotein-  (cytosol)
   Genes: smc00571

11. butyryl-[acyl-carrier protein]:malonyl-[acyl-carrier-protein], EC 2.3.1.179, 2.3.1.180, 2.3.1.41
   H+ + Malonyl-acyl-carrierprotein- + Butyryl-ACP → CO2 + ACP + 3-Oxohexanoyl-[acp]  (cytosol)
   Genes: (smc01785 and (smc00574 or smc04273 or smc04275)) or smc00327

12. (3R)-3-Hydroxyhexanoyl-[acyl-carrier-protein]:NADP+ oxidoreductase, EC 1.1.1.100, 2.3.1.85, 2.3.1.86
   NADP + D-3-Hydroxyhexanoyl-[acp] ⇌ H+ + NADPH + 3-Oxohexanoyl-[acp]  (cytosol)
   Genes: smc02522 or smc00778 or smc00264 or smb20871 or sma1629 or sma1398 or smc02037 or smc00372 or smc01157 or smc00136 or smc01571 or sma2019 or smc00572 or smc04391 or smc02041 or smb21474 or sma2165 or sma1367 or smb20210 or smc01991 or sma1629 or smc00268 or smc00880

13. Decanoyl-[acyl-carrier protein]:malonyl-[acyl-carrier-protein], EC 2.3.1.179, 2.3.1.180, 2.3.1.41
   H+ + Malonyl-acyl-carrierprotein- + Decanoyl-ACP → CO2 + ACP + 3-oxododecanoyl-acp  (cytosol)
   Genes: (smc01785 and (smc00574 or smc04273 or smc04275)) or smc00327

14. (3R)-3-Hydroxydodecanoyl-[acyl-carrier-protein]:NADP+ oxidoreductase, EC 1.1.1.100, 2.3.1.85, 2.3.1.86
   NADP + D-3-Hydroxydodecanoyl-[acp] ⇌ H+ + NADPH + 3-oxododecanoyl-acp  (cytosol)
   Genes: smc02522 or smc00778 or smc00264 or smb20871 or sma1629 or sma1398 or smc02037 or smc00372 or smc01157 or smc00136 or smc01571 or sma2019 or smc00572 or smc04391 or smc02041 or smb21474 or sma2165 or sma1367 or smb20210 or smc01991 or sma1629 or smc00268 or smc00880

15. Tetradecanoyl-[acyl-carrier protein]:malonyl-[acyl-carrier-protein], EC 2.3.1.179, 2.3.1.180, 2.3.1.41
   H+ + Malonyl-acyl-carrierprotein- + Myristoyl-ACP → CO2 + ACP + 3-oxohexadecanoyl-acp  (cytosol)
   Genes: (smc01785 and (smc00574 or smc04273 or smc04275)) or smc00327

16. (3R)-3-Hydroxypalmitoyl-[acyl-carrier-protein]:NADP+ oxidoreductase, EC 1.1.1.100, 2.3.1.85, 2.3.1.86
   NADP + R-3-hydroxypalmitoyl-acyl-carrierprotein- ⇌ H+ + NADPH + 3-oxohexadecanoyl-acp  (cytosol)
   Genes: smc02522 or smc00778 or smc00264 or smb20871 or sma1629 or sma1398 or smc02037 or smc00372 or smc01157 or smc00136 or smc01571 or sma2019 or smc00572 or smc04391 or smc02041 or smb21474 or sma2165 or sma1367 or smb20210 or smc01991 or sma1629 or smc00268 or smc00880

17. Octanoyl-[acyl-carrier protein]:malonyl-[acyl-carrier-protein], EC 2.3.1.179, 2.3.1.180, 2.3.1.41
   H+ + Malonyl-acyl-carrierprotein- + Octanoyl-ACP → CO2 + ACP + 3-oxodecanoyl-acp  (cytosol)
   Genes: (smc01785 and (smc00574 or smc04273 or smc04275)) or smc00327

18. (3R)-3-Hydroxydecanoyl-[acyl-carrier-protein]:NADP+ oxidoreductase, EC 1.1.1.100, 2.3.1.85, 2.3.1.86
   NADP + (R)-3-Hydroxydecanoyl-[acyl-carrier protein] ⇌ H+ + NADPH + 3-oxodecanoyl-acp  (cytosol)
   Genes: smc02522 or smc00778 or smc00264 or smb20871 or sma1629 or sma1398 or smc02037 or smc00372 or smc01157 or smc00136 or smc01571 or sma2019 or smc00572 or smc04391 or smc02041 or smb21474 or sma2165 or sma1367 or smb20210 or smc01991 or sma1629 or smc00268 or smc00880

19. Hexanoyl-[acyl-carrier protein]:malonyl-CoA, EC 1.3.1.9, 2.3.1.86
   H+ + NADH + (2E)-Hexenoyl-[acp] → NAD + Hexanoyl-ACP  (cytosol)
   Genes: smc00005 or smc00326

20. (3R)-3-Hydroxypalmitoyl-[acyl-carrier-protein] hydro-lyase, EC 2.3.1.85, 2.3.1.86, 4.2.1.59
   HMA ⇌ H2O + (2E)-Tetradecenoyl-[acp]  (cytosol)
   Genes: smc02092 or smc00328

21. Tetradecanoyl-[acyl-carrier protein]:malonyl-CoA, EC 1.3.1.10, 2.3.1.85
   NADP + Myristoyl-ACP ⇌ H+ + NADPH + (2E)-Tetradecenoyl-[acp]  (cytosol)
   Genes: smb20493

22. Tetradecanoyl-[acyl-carrier protein]:malonyl-CoA, EC 1.3.1.9, 2.3.1.86
   H+ + NADH + (2E)-Tetradecenoyl-[acp] → NAD + Myristoyl-ACP  (cytosol)
   Genes: smc00005 or smc00326

23. (3R)-3-Hydroxybutanoyl-[acyl-carrier-protein] hydro-lyase, EC 2.3.1.85, 2.3.1.86, 4.2.1.58
   (R)-3-Hydroxyoctanoyl-[acyl-carrier protein] ⇌ H2O + (2E)-Octenoyl-[acp]  (cytosol)
   Genes: smc00328 or smc02092

24. Octanoyl-[acyl-carrier protein]:malonyl-CoA, EC 1.3.1.9, 2.3.1.86
   H+ + NADH + (2E)-Octenoyl-[acp] → NAD + Octanoyl-ACP  (cytosol)
   Genes: smc00005 or smc00326

25. Octanoyl-[acyl-carrier protein]:malonyl-CoA, EC 1.3.1.10, 1.3.1.39, 2.3.1.85
   H+ + NADPH + (2E)-Octenoyl-[acp] → NADP + Octanoyl-ACP  (cytosol)
   Genes: smb20493

26. (3R)-3-Hydroxybutanoyl-[acyl-carrier-protein] hydro-lyase, EC 4.2.1.58
   (R)-3-Hydroxybutanoyl-[acyl-carrier protein] ⇌ H2O + But-2-enoyl-[acyl-carrier protein]  (cytosol)
   Genes: smc02092 or smc00328

27. Butyryl-[acyl-carrier protein]:malonyl-CoA, EC 1.3.1.9, 2.3.1.86
   H+ + NADH + But-2-enoyl-[acyl-carrier protein] → NAD + Butyryl-ACP  (cytosol)
   Genes: smc00005 or smc00326

28. Butyryl-[acyl-carrier protein]:malonyl-CoA, EC 1.3.1.10
   H+ + NADPH + But-2-enoyl-[acyl-carrier protein] → NADP + Butyryl-ACP  (cytosol)
   Genes: smb20493

29. (3R)-3-Hydroxybutanoyl-[acyl-carrier-protein] hydro-lyase, EC 2.3.1.85, 2.3.1.86, 4.2.1.58
   (R)-3-Hydroxydecanoyl-[acyl-carrier protein] ⇌ H2O + (2E)-Decenoyl-[acp]  (cytosol)
   Genes: smc00328 or smc02092

30. Decanoyl-[acyl-carrier protein]:malonyl-CoA, EC 1.3.1.10, 2.3.1.85
   H+ + NADPH + (2E)-Decenoyl-[acp] → NADP + Decanoyl-ACP  (cytosol)
   Genes: smb20493

31. Decanoyl-[acyl-carrier protein]:malonyl-CoA, EC 1.3.1.9, 2.3.1.86
   H+ + NADH + (2E)-Decenoyl-[acp] → NAD + Decanoyl-ACP  (cytosol)
   Genes: smc00005 or smc00326

32. Palmitate:CoA ligase (AMP-forming), EC 6.2.1.3
   H+ + ATP + CoA + Palmitate → PPi + AMP + Palmitoyl-CoA  (cytosol)
   Genes: smc00592 or smc02162 or smc00965 or smc00261

33. (3R)-3-Hydroxypalmitoyl-[acyl-carrier-protein] hydro-lyase, EC 2.3.1.85, 2.3.1.86, 4.2.1.61
   R-3-hydroxypalmitoyl-acyl-carrierprotein- ⇌ H2O + (2E)-Hexadecenoyl-[acp]  (cytosol)
   Genes: smc00328 or smc02092

34. Hexadecanoyl-[acyl-carrier protein]:malonyl-CoA, EC 1.3.1.9, 2.3.1.86
   H+ + NADH + (2E)-Hexadecenoyl-[acp] → NAD + hexadecanoyl-acp  (cytosol)
   Genes: smc00005 or smc00326

35. Hexadecanoyl-[acyl-carrier protein:malonyl-CoA, EC 1.3.1.10, 2.3.1.85
   H+ + NADPH + (2E)-Hexadecenoyl-[acp] → NADP + hexadecanoyl-acp  (cytosol)
   Genes: smb20493

36. (3R)-3-Hydroxybutanoyl-[acyl-carrier-protein] hydro-lyase, EC 2.3.1.85, 2.3.1.86, 4.2.1.58
   D-3-Hydroxydodecanoyl-[acp] ⇌ H2O + (2E)-Dodecenoyl-[acp]  (cytosol)
   Genes: smc02092 or smc00328

37. Dodecanoyl-[acyl-carrier protein]:malonyl-CoA, EC 1.3.1.9, 2.3.1.86
   H+ + NADH + (2E)-Dodecenoyl-[acp] → NAD + Dodecanoyl-ACP  (cytosol)
   Genes: smc00005 or smc00326

38. Dodecanoyl-[acyl-carrier protein]: malonyl-CoA, EC 1.3.1.10, 1.3.1.39, 2.3.1.85
   H+ + NADPH + (2E)-Dodecenoyl-[acp] → NADP + Dodecanoyl-ACP  (cytosol)
   Genes: smb20493

Genes: smc02092, smc00328, smc00005, smc00326, smc02522, smc00778, smc00264, smb20871, sma1629, sma1398, smc02037, smc00372, smc01157, smc00136, smc01571, sma2019, smc00572, smc04391, smc02041, smb21474, sma2165, sma1367, smb20210, smc01991, smc00268, smc00880, smc01785, smc00574, smc04273, smc04275, smc00327, smb20493, smc00592, smc02162, smc00965, smc00261, smc00571

Subsystem: Fatty acid biosynthesis